iAN840m (opencobra/cobratoolbox): Glycerophospholipid metabolism
Organism: an organism or community that the file does not name
4 reactions and 3 genes.

- 2 Phosphatidylglycerol_C38H72O10P <=> Cardiolipin_C73H136O17P2 + Glycerol_C3H8O3 in the cytosol. Cardiolipin_synthesis (EC 2.7.8.-), encoded by cls.
- CDP diacylglycerol + Phosphatidylglycerol_C38H72O10P <=> Cardiolipin_C73H136O17P2 + CMP_C9H12N3O8P + 2 H_H in the cytosol. cardiolipin_synthase (EC 2.7.8.-), encoded by cls.
- CDP diacylglycerol + L Serine <=> CMP_C9H12N3O8P + 2 H_H + Phosphatidylserine_C38H71NO10P in the cytosol. phosphatidylserine_synthase (EC 2.7.8.8), encoded by pssA.
- ADP_C10H12N5O10P2 + H_H + 1 2 Diacyl sn glycerol 3 phosphate phosphatidate <=> 1 2 Diacyl sn glycerol + ATP_C10H12N5O13P3 in the cytosol. ATP:1,2 diacylglycerol 3 phosphotransferase (EC 2.7.1.107), encoded by dgkA.

Genes: cls, dgkA, pssA